NbombycisCQ1 (maureencarey/paradigm): Glycerolipid metabolism
Organism: an organism or community that the file does not name
64 reactions and 5 genes.
The model file names no subsystems; reactions are grouped by the subsystem or pathway that their identifiers have in BiGG, VMH, KEGG or MetaCyc, so a group may be only a fragment of its pathway.

reaction | equation | compartment | EC | gene rule | PMID
ALCD19y: Alcohol dehydrogenase  glycerol  NADP | D-Glyceraldehyde + H+ + NADPH => Glycerol + NADP+ | cytosol | 1.1.1.2, 1.1.1.72, 1.1.1.21, 1.1.1.372 | NBO_66g0029-t26_1-p1 | -
GLYCDy: Glycerol dehydrogenase  NADP dependent | Glycerol + NADP+ => Dihydroxyacetone + H+ + NADPH | cytosol | 1.1.1.156 | NBO_66g0029-t26_1-p1 | -
ACOADAGAT18111Z18111Z160: Acyl-CoA: diacylglycerol acyltransferase (16:0) | 1,2-Diacyl-sn-glycerol (1,2-di-(11Z)-octadecenoyl, 18:1(11Z)/18:1(11Z)) + Palmitoyl-CoA (n-C16:0CoA) => CoA + Triacylglycerol (18:1(11Z)/18:1(11Z)/16:0) | cytosol | - | NBO_3g0019-t26_1-p1 | -
DGTSD5DS1819Z1835Z9Z12Z: Delta5 desaturase (18:1(9Z)/18:3(5Z,9Z,12Z)) (DGTS) | Diacylglyceryl-N,N,N-trimethylhomoserine (18:1(9Z)/18:2(9Z,12Z)) + 2 NADH + O2 => Diacylglyceryl-N,N,N-trimethylhomoserine (18:1(9Z)/18:3(5Z,9Z,12Z)) + 2 H2O + 2 NAD+ | cytosol | - | NBO_26g0010-t26_1-p1 | -
FACOAL18111Z: Long-chain acyl-CoA synthetase (18:1(11Z)) | ATP + CoA + Octadecenoate (n-C18:1) => AMP + (11Z)-octadecenoyl-coa + Diphosphate | cytosol | - | NBO_62gi001-t26_1-p1 | -
ACOADAGAT16018111Z18111Z: Acyl-CoA: diacylglycerol acyltransferase (18:1(11Z)) | 1,2-Diacyl-sn-glycerol (1-hexadecanoyl,2-(11Z)-octadecenoyl, 16:0/18:1(11Z)) + (11Z)-octadecenoyl-coa => CoA + Triacylglycerol (16:0/18:1(11Z)/18:1(11Z)) | cytosol | - | NBO_3g0019-t26_1-p1 | -
ACOADAGAT1801819Z18111Z: Acyl-CoA: diacylglycerol acyltransferase (18:1(11Z)) | 1,2-Diacyl-sn-glycerol (1-octadecanoyl,2-(9Z)-octadecenoyl, 18:0/18:1(9Z)) + (11Z)-octadecenoyl-coa => CoA + Triacylglycerol (18:0/18:1(9Z)/18:1(11Z)) | cytosol | - | NBO_3g0019-t26_1-p1 | -
ACOADAGAT18111Z1819Z18111Z: Acyl-CoA: diacylglycerol acyltransferase (18:1(11Z)) | 1,2-Diacyl-sn-glycerol (1-(11Z)-octadecenoyl,2-(9Z)-octadecenoyl, 18:1(11Z)/18:1(9Z)) + (11Z)-octadecenoyl-coa => CoA + Triacylglycerol (18:1(11Z)/18:1(9Z)/18:1(11Z)) | cytosol | - | NBO_3g0019-t26_1-p1 | -
ACOADAGAT1819Z1819Z18111Z: Acyl-CoA: diacylglycerol acyltransferase (18:1(11Z)) | 1,2-Diacyl-sn-glycerol (1,2-di-(9Z)-octadecenoyl, 18:1(9Z)/18:1(9Z)) + (11Z)-octadecenoyl-coa => CoA + Triacylglycerol (18:1(9Z)/18:1(9Z)/18:1(11Z)) | cytosol | - | NBO_3g0019-t26_1-p1 | -
ACOADAGAT1601819Z18111Z: Acyl-CoA: diacylglycerol acyltransferase (18:1(11Z)) | 1,2-Diacyl-sn-glycerol (1-hexadecanoyl,2-(9Z)-octadecenoyl, 16:0/18:1(9Z)) + (11Z)-octadecenoyl-coa => CoA + Triacylglycerol (16:0/18:1(9Z)/18:1(11Z)) | cytosol | - | NBO_3g0019-t26_1-p1 | -
G3PAT181_1: Glycerol-3-phosphate: acyl-coa acyltransferase (18:1(11Z)) | Glycerol 3-phosphate + (11Z)-octadecenoyl-coa => 1-octadec-11-enoyl-sn-glycerol 3-phosphate + CoA | cytosol | - | NBO_3g0022-t26_1-p1 | -
ACOADAGAT18111Z18111Z18111Z: Acyl-CoA: diacylglycerol acyltransferase (18:1(11Z)) | 1,2-Diacyl-sn-glycerol (1,2-di-(11Z)-octadecenoyl, 18:1(11Z)/18:1(11Z)) + (11Z)-octadecenoyl-coa => CoA + Triacylglycerol (18:1(11Z)/18:1(11Z)/18:1(11Z)) | cytosol | - | NBO_3g0019-t26_1-p1 | -
ACOADAGAT1819Z18111Z18111Z: Acyl-CoA: diacylglycerol acyltransferase (18:1(11Z)) | 1,2-Diacyl-sn-glycerol (1-(9Z)-octadecenoyl,2-(11Z)-octadecenoyl, 18:1(9Z)/18:1(11Z)) + (11Z)-octadecenoyl-coa => CoA + Triacylglycerol (18:1(9Z)/18:1(11Z)/18:1(11Z)) | cytosol | - | NBO_3g0019-t26_1-p1 | -
ACOADAGAT16018111Z1835Z9Z12Z: Acyl-CoA: diacylglycerol acyltransferase (18:3(5Z,9Z,12Z)) | 1,2-Diacyl-sn-glycerol (1-hexadecanoyl,2-(11Z)-octadecenoyl, 16:0/18:1(11Z)) + Pinolenyl-coa => CoA + Triacylglycerol (16:0/18:1(11Z)/18:3(5Z,9Z,12Z)) | cytosol | - | NBO_3g0019-t26_1-p1 | -
DGTSD5DS1829Z12Z1835Z9Z12Z: Delta5 desaturase (18:2(9Z,12Z)/18:3(5Z,9Z,12Z)) | Diacylglyceryl-N,N,N-trimethylhomoserine (18:2(9Z,12Z)/18:2(9Z,12Z)) + 2 NADH + O2 => Diacylglyceryl-N,N,N-trimethylhomoserine (18:2(9Z,12Z)/18:3(5Z,9Z,12Z)) + 2 H2O + 2 NAD+ | cytosol | - | NBO_26g0010-t26_1-p1 | -
G3PAT160_1: Glycerol-3-phosphate: acyl-coa acyltransferase (16:0) | Glycerol 3-phosphate + Palmitoyl-CoA (n-C16:0CoA) => 1-hexadecanoyl-sn-glycerol 3-phosphate + CoA | cytosol | 2.3.1.15 | NBO_3g0022-t26_1-p1 | -
PED5DS1819Z1835Z9Z12Z: Delta5 desaturase (18:1(9Z)/18:3(5Z,9Z,12Z)) (PE) | 2 NADH + O2 + Phosphatidylethanolamine (18:1(9Z)/18:2(9Z,12Z)) => 2 H2O + 2 NAD+ + Phosphatidylethanolamine (18:1(9Z)/18:3(5Z,9Z,12Z)) | cytosol | - | NBO_26g0010-t26_1-p1 | -
ACOADAGAT16018111Z1845Z9Z12Z15Z: Acyl-CoA: diacylglycerol acyltransferase (18:4(5Z,9Z,12Z,15Z)) | 1,2-Diacyl-sn-glycerol (1-hexadecanoyl,2-(11Z)-octadecenoyl, 16:0/18:1(11Z)) + Coniferonyl-coa => CoA + Triacylglycerol (16:0/18:1(11Z)/18:4(5Z,9Z,12Z,15Z)) | cytosol | - | NBO_3g0019-t26_1-p1 | -
ACOADAGAT18111Z18111Z1845Z9Z12Z15Z: Acyl-CoA: diacylglycerol acyltransferase (18:4(5Z,9Z,12Z,15Z)) | 1,2-Diacyl-sn-glycerol (1,2-di-(11Z)-octadecenoyl, 18:1(11Z)/18:1(11Z)) + Coniferonyl-coa => CoA + Triacylglycerol (18:1(11Z)/18:1(11Z)/18:4(5Z,9Z,12Z,15Z)) | cytosol | - | NBO_3g0019-t26_1-p1 | -
FACOAL181_1: Long-chain acyl-CoA synthetase (18:1(9Z)) | ATP + CoA + Octadecenoate (18:1(9Z)) => AMP + (9Z)-octadecenoyl-coa + Diphosphate | cytosol | - | NBO_62gi001-t26_1-p1 | -
ACOADAGAT16018111Z1819Z: Acyl-CoA: diacylglycerol acyltransferase (18:1(9Z)) | 1,2-Diacyl-sn-glycerol (1-hexadecanoyl,2-(11Z)-octadecenoyl, 16:0/18:1(11Z)) + (9Z)-octadecenoyl-coa => CoA + Triacylglycerol (16:0/18:1(11Z)/18:1(9Z)) | cytosol | - | NBO_3g0019-t26_1-p1 | -
ACOADAGAT18111Z1819Z1819Z: Acyl-CoA: diacylglycerol acyltransferase (18:1(9Z)) | 1,2-Diacyl-sn-glycerol (1-(11Z)-octadecenoyl,2-(9Z)-octadecenoyl, 18:1(11Z)/18:1(9Z)) + (9Z)-octadecenoyl-coa => CoA + Triacylglycerol (18:1(11Z)/18:1(9Z)/18:1(9Z)) | cytosol | - | NBO_3g0019-t26_1-p1 | -
ACOADAGAT1819Z1819Z1819Z: Acyl-CoA: diacylglycerol acyltransferase (18:1(9Z)) | 1,2-Diacyl-sn-glycerol (1,2-di-(9Z)-octadecenoyl, 18:1(9Z)/18:1(9Z)) + (9Z)-octadecenoyl-coa => CoA + Triacylglycerol (18:1(9Z)/18:1(9Z)/18:1(9Z)) | cytosol | - | NBO_3g0019-t26_1-p1 | -
ACOADAGAT1601819Z1819Z: Acyl-CoA: diacylglycerol acyltransferase (18:1(9Z)) | 1,2-Diacyl-sn-glycerol (1-hexadecanoyl,2-(9Z)-octadecenoyl, 16:0/18:1(9Z)) + (9Z)-octadecenoyl-coa => CoA + Triacylglycerol (16:0/18:1(9Z)/18:1(9Z)) | cytosol | - | NBO_3g0019-t26_1-p1 | -
ACOADAGAT1819Z18111Z1819Z: Acyl-CoA: diacylglycerol acyltransferase (18:1(9Z)) | 1,2-Diacyl-sn-glycerol (1-(9Z)-octadecenoyl,2-(11Z)-octadecenoyl, 18:1(9Z)/18:1(11Z)) + (9Z)-octadecenoyl-coa => CoA + Triacylglycerol (18:1(9Z)/18:1(11Z)/18:1(9Z)) | cytosol | - | NBO_3g0019-t26_1-p1 | -
ACOADAGAT1801819Z1819Z: Acyl-CoA: diacylglycerol acyltransferase (18:1(9Z)) | 1,2-Diacyl-sn-glycerol (1-octadecanoyl,2-(9Z)-octadecenoyl, 18:0/18:1(9Z)) + (9Z)-octadecenoyl-coa => CoA + Triacylglycerol (18:0/18:1(9Z)/18:1(9Z)) | cytosol | - | NBO_3g0019-t26_1-p1 | -
ACOADAGAT18111Z18111Z1819Z: Acyl-CoA: diacylglycerol acyltransferase (18:1(9Z)) | 1,2-Diacyl-sn-glycerol (1,2-di-(11Z)-octadecenoyl, 18:1(11Z)/18:1(11Z)) + (9Z)-octadecenoyl-coa => CoA + Triacylglycerol (18:1(11Z)/18:1(11Z)/18:1(9Z)) | cytosol | - | NBO_3g0019-t26_1-p1 | -
G3PAT1819Z: Glycerol-3-phosphate: acyl-coa acyltransferase (18:1(9Z)) | Glycerol 3-phosphate + (9Z)-octadecenoyl-coa => 1-octadec-9-enoyl-sn-glycerol 3-phosphate + CoA | cytosol | - | NBO_3g0022-t26_1-p1 | -
PED5DS18111Z1835Z9Z12Z: Delta5 desaturase (18:1(11Z)/18:3(5Z,9Z,12Z)) (PE) | 2 NADH + O2 + Phosphatidylethanolamine (18:1(11Z)/18:2(9Z,12Z)) => 2 H2O + 2 NAD+ + Phosphatidylethanolamine (18:1(11Z)/18:3(5Z,9Z,12Z)) | cytosol | - | NBO_26g0010-t26_1-p1 | -
TRIGS_SC: Triglycerol synthesis | 0.01 1 2 Diacylglycerol yeast specific + 0.02 Decanoyl-CoA (n-C10:0CoA) + 0.06 Dodecanoyl-CoA (n-C12:0CoA) + 0.17 Hexadecenoyl-CoA (n-C16:1CoA) + 0.09 Octadecynoyl CoA n C182CoA + 0.24 Octadecenoyl-CoA (n-C18:1CoA) + 0.27 Palmitoyl-CoA (n-C16:0CoA) + 0.05 Stearoyl-CoA (n-C18:0CoA) + 0.1 Tetradecanoyl-CoA (n-C14:0CoA) => CoA + 0.01 Triglyceride yeast specific | cytosol | - | NBO_3g0019-t26_1-p1 | -
ACOADAGAT16018111Z160: Acyl-CoA: diacylglycerol acyltransferase (16:0) | 1,2-Diacyl-sn-glycerol (1-hexadecanoyl,2-(11Z)-octadecenoyl, 16:0/18:1(11Z)) + Palmitoyl-CoA (n-C16:0CoA) => CoA + Triacylglycerol (16:0/18:1(11Z)/16:0) | cytosol | - | NBO_3g0019-t26_1-p1 | -
ACOADAGAT18111Z18111Z1835Z9Z12Z: Acyl-CoA: diacylglycerol acyltransferase (18:3(5Z,9Z,12Z)) | 1,2-Diacyl-sn-glycerol (1,2-di-(11Z)-octadecenoyl, 18:1(11Z)/18:1(11Z)) + Pinolenyl-coa => CoA + Triacylglycerol (18:1(11Z)/18:1(11Z)/18:3(5Z,9Z,12Z)) | cytosol | - | NBO_3g0019-t26_1-p1 | -
DGTSD5DS1601835Z9Z12Z: Delta5 desaturase (16:0/18:3(5Z,9Z,12Z)) | Diacylglyceryl-N,N,N-trimethylhomoserine (16:0/18:2(9Z,12Z)) + 2 NADH + O2 => Diacylglyceryl-N,N,N-trimethylhomoserine (16:0/18:3(5Z,9Z,12Z)) + 2 H2O + 2 NAD+ | cytosol | - | NBO_26g0010-t26_1-p1 | -
DGTSD5DS18111Z1835Z9Z12Z: Delta5 desaturase (18:1(11Z)/18:3(5Z,9Z,12Z)) (DGTS) | Diacylglyceryl-N,N,N-trimethylhomoserine (18:1(11Z)/18:2(9Z,12Z)) + 2 NADH + O2 => Diacylglyceryl-N,N,N-trimethylhomoserine (18:1(11Z)/18:3(5Z,9Z,12Z)) + 2 H2O + 2 NAD+ | cytosol | - | NBO_26g0010-t26_1-p1 | -
FACOAL180_1: Long-chain acyl-CoA synthetase (18:0) | ATP + CoA + Octadecanoate (n-C18:0) => AMP + Octadecanoyl-coa + Diphosphate | cytosol | - | NBO_62gi001-t26_1-p1 | -
ACOADAGAT16018111Z180: Acyl-CoA: diacylglycerol acyltransferase (18:0) | 1,2-Diacyl-sn-glycerol (1-hexadecanoyl,2-(11Z)-octadecenoyl, 16:0/18:1(11Z)) + Octadecanoyl-coa => CoA + Triacylglycerol (16:0/18:1(11Z)/18:0) | cytosol | - | NBO_3g0019-t26_1-p1 | -
ACOADAGAT1601819Z180: Acyl-CoA: diacylglycerol acyltransferase (18:0) | 1,2-Diacyl-sn-glycerol (1-hexadecanoyl,2-(9Z)-octadecenoyl, 16:0/18:1(9Z)) + Octadecanoyl-coa => CoA + Triacylglycerol (16:0/18:1(9Z)/18:0) | cytosol | - | NBO_3g0019-t26_1-p1 | -
G3PAT180_1: Glycerol-3-phosphate: acyl-coa acyltransferase (18:0) | Glycerol 3-phosphate + Octadecanoyl-coa => 1-octadecanoyl-sn-glycerol 3-phosphate + CoA | cytosol | - | NBO_3g0022-t26_1-p1 | -
ACOADAGAT1819Z1819Z180: Acyl-CoA: diacylglycerol acyltransferase (18:0) | 1,2-Diacyl-sn-glycerol (1,2-di-(9Z)-octadecenoyl, 18:1(9Z)/18:1(9Z)) + Octadecanoyl-coa => CoA + Triacylglycerol (18:1(9Z)/18:1(9Z)/18:0) | cytosol | - | NBO_3g0019-t26_1-p1 | -
ACOADAGAT18111Z18111Z180: Acyl-CoA: diacylglycerol acyltransferase (18:0) | 1,2-Diacyl-sn-glycerol (1,2-di-(11Z)-octadecenoyl, 18:1(11Z)/18:1(11Z)) + Octadecanoyl-coa => CoA + Triacylglycerol (18:1(11Z)/18:1(11Z)/18:0) | cytosol | - | NBO_3g0019-t26_1-p1 | -
ACOADAGAT18111Z1819Z180: Acyl-CoA: diacylglycerol acyltransferase (18:0) | 1,2-Diacyl-sn-glycerol (1-(11Z)-octadecenoyl,2-(9Z)-octadecenoyl, 18:1(11Z)/18:1(9Z)) + Octadecanoyl-coa => CoA + Triacylglycerol (18:1(11Z)/18:1(9Z)/18:0) | cytosol | - | NBO_3g0019-t26_1-p1 | -
ACOADAGAT1819Z18111Z180: Acyl-CoA: diacylglycerol acyltransferase (18:0) | 1,2-Diacyl-sn-glycerol (1-(9Z)-octadecenoyl,2-(11Z)-octadecenoyl, 18:1(9Z)/18:1(11Z)) + Octadecanoyl-coa => CoA + Triacylglycerol (18:1(9Z)/18:1(11Z)/18:0) | cytosol | - | NBO_3g0019-t26_1-p1 | -
ACOADAGAT1801819Z180: Acyl-CoA: diacylglycerol acyltransferase (18:0) | 1,2-Diacyl-sn-glycerol (1-octadecanoyl,2-(9Z)-octadecenoyl, 18:0/18:1(9Z)) + Octadecanoyl-coa => CoA + Triacylglycerol (18:0/18:1(9Z)/18:0) | cytosol | - | NBO_3g0019-t26_1-p1 | -
PED5DS1801835Z9Z12Z: Delta5 desaturase (18:0/18:3(5Z,9Z,12Z)) | 2 NADH + O2 + Phosphatidylethanolamine (18:0/18:2(9Z,12Z)) => 2 H2O + 2 NAD+ + Phosphatidylethanolamine (18:0/18:3(5Z,9Z,12Z)) | cytosol | - | NBO_26g0010-t26_1-p1 | -
PAPA18111Z1819Z: Phosphatidate phosphatase (18:1(11Z)/18:1(9Z)) | H2O + 1-(11Z)-octadecenoyl,2-(9Z)-octadecenoyl-sn-glycerol 3-phosphate => 1,2-Diacyl-sn-glycerol (1-(11Z)-octadecenoyl,2-(9Z)-octadecenoyl, 18:1(11Z)/18:1(9Z)) + Phosphate | cytosol | - | - | -
ACOADAGAT18111Z1819Z1845Z9Z12Z15Z: Acyl-CoA: diacylglycerol acyltransferase (18:4(5Z,9Z,12Z,15Z)) | 1,2-Diacyl-sn-glycerol (1-(11Z)-octadecenoyl,2-(9Z)-octadecenoyl, 18:1(11Z)/18:1(9Z)) + Coniferonyl-coa => CoA + Triacylglycerol (18:1(11Z)/18:1(9Z)/18:4(5Z,9Z,12Z,15Z)) | cytosol | - | NBO_3g0019-t26_1-p1 | -
ACOADAGAT18111Z1819Z1835Z9Z12Z: Acyl-CoA: diacylglycerol acyltransferase (18:3(5Z,9Z,12Z)) | 1,2-Diacyl-sn-glycerol (1-(11Z)-octadecenoyl,2-(9Z)-octadecenoyl, 18:1(11Z)/18:1(9Z)) + Pinolenyl-coa => CoA + Triacylglycerol (18:1(11Z)/18:1(9Z)/18:3(5Z,9Z,12Z)) | cytosol | - | NBO_3g0019-t26_1-p1 | -
ACOADAGAT18111Z1819Z160: Acyl-CoA: diacylglycerol acyltransferase (16:0) | 1,2-Diacyl-sn-glycerol (1-(11Z)-octadecenoyl,2-(9Z)-octadecenoyl, 18:1(11Z)/18:1(9Z)) + Palmitoyl-CoA (n-C16:0CoA) => CoA + Triacylglycerol (18:1(11Z)/18:1(9Z)/16:0) | cytosol | - | NBO_3g0019-t26_1-p1 | -
PAPA1819Z18111Z: Phosphatidate phosphatase (18:1(9Z)/18:1(11Z)) | H2O + 1-(9Z)-octadecenoyl,2-(11Z)-octadecenoyl-sn-glycerol 3-phosphate => 1,2-Diacyl-sn-glycerol (1-(9Z)-octadecenoyl,2-(11Z)-octadecenoyl, 18:1(9Z)/18:1(11Z)) + Phosphate | cytosol | - | - | -
ACOADAGAT1819Z18111Z1845Z9Z12Z15Z: Acyl-CoA: diacylglycerol acyltransferase (18:4(5Z,9Z,12Z,15Z)) | 1,2-Diacyl-sn-glycerol (1-(9Z)-octadecenoyl,2-(11Z)-octadecenoyl, 18:1(9Z)/18:1(11Z)) + Coniferonyl-coa => CoA + Triacylglycerol (18:1(9Z)/18:1(11Z)/18:4(5Z,9Z,12Z,15Z)) | cytosol | - | NBO_3g0019-t26_1-p1 | -
ACOADAGAT1819Z18111Z1835Z9Z12Z: Acyl-CoA: diacylglycerol acyltransferase (18:3(5Z,9Z,12Z)) | 1,2-Diacyl-sn-glycerol (1-(9Z)-octadecenoyl,2-(11Z)-octadecenoyl, 18:1(9Z)/18:1(11Z)) + Pinolenyl-coa => CoA + Triacylglycerol (18:1(9Z)/18:1(11Z)/18:3(5Z,9Z,12Z)) | cytosol | - | NBO_3g0019-t26_1-p1 | -
ACOADAGAT1819Z18111Z160: Acyl-CoA: diacylglycerol acyltransferase (16:0) | 1,2-Diacyl-sn-glycerol (1-(9Z)-octadecenoyl,2-(11Z)-octadecenoyl, 18:1(9Z)/18:1(11Z)) + Palmitoyl-CoA (n-C16:0CoA) => CoA + Triacylglycerol (18:1(9Z)/18:1(11Z)/16:0) | cytosol | - | NBO_3g0019-t26_1-p1 | -
PAPA1819Z1819Z: Phosphatidate phosphatase (18:1(9Z)/18:1(9Z)) | H2O + 1,2-di-(9Z)-octadecenoyl-sn-glycerol 3-phosphate => 1,2-Diacyl-sn-glycerol (1,2-di-(9Z)-octadecenoyl, 18:1(9Z)/18:1(9Z)) + Phosphate | cytosol | - | - | -
ACOADAGAT1819Z1819Z1835Z9Z12Z: Acyl-CoA: diacylglycerol acyltransferase (18:3(5Z,9Z,12Z)) | 1,2-Diacyl-sn-glycerol (1,2-di-(9Z)-octadecenoyl, 18:1(9Z)/18:1(9Z)) + Pinolenyl-coa => CoA + Triacylglycerol (18:1(9Z)/18:1(9Z)/18:3(5Z,9Z,12Z)) | cytosol | - | NBO_3g0019-t26_1-p1 | -
ACOADAGAT1819Z1819Z160: Acyl-CoA: diacylglycerol acyltransferase (16:0) | 1,2-Diacyl-sn-glycerol (1,2-di-(9Z)-octadecenoyl, 18:1(9Z)/18:1(9Z)) + Palmitoyl-CoA (n-C16:0CoA) => CoA + Triacylglycerol (18:1(9Z)/18:1(9Z)/16:0) | cytosol | - | NBO_3g0019-t26_1-p1 | -
ACOADAGAT1819Z1819Z1845Z9Z12Z15Z: Acyl-CoA: diacylglycerol acyltransferase (18:4(5Z,9Z,12Z,15Z)) | 1,2-Diacyl-sn-glycerol (1,2-di-(9Z)-octadecenoyl, 18:1(9Z)/18:1(9Z)) + Coniferonyl-coa => CoA + Triacylglycerol (18:1(9Z)/18:1(9Z)/18:4(5Z,9Z,12Z,15Z)) | cytosol | - | NBO_3g0019-t26_1-p1 | -
PAPA1601819Z: Phosphatidate phosphatase (16:0/18:1(9Z)) | H2O + 1-hexadecanoyl,2-(9Z)-octadecenoyl-sn-glycerol 3-phosphate => 1,2-Diacyl-sn-glycerol (1-hexadecanoyl,2-(9Z)-octadecenoyl, 16:0/18:1(9Z)) + Phosphate | cytosol | - | - | -
ACOADAGAT1601819Z1835Z9Z12Z: Acyl-CoA: diacylglycerol acyltransferase (18:3(5Z,9Z,12Z)) | 1,2-Diacyl-sn-glycerol (1-hexadecanoyl,2-(9Z)-octadecenoyl, 16:0/18:1(9Z)) + Pinolenyl-coa => CoA + Triacylglycerol (16:0/18:1(9Z)/18:3(5Z,9Z,12Z)) | cytosol | - | NBO_3g0019-t26_1-p1 | -
ACOADAGAT1601819Z1845Z9Z12Z15Z: Acyl-CoA: diacylglycerol acyltransferase (18:4(5Z,9Z,12Z,15Z)) | 1,2-Diacyl-sn-glycerol (1-hexadecanoyl,2-(9Z)-octadecenoyl, 16:0/18:1(9Z)) + Coniferonyl-coa => CoA + Triacylglycerol (16:0/18:1(9Z)/18:4(5Z,9Z,12Z,15Z)) | cytosol | - | NBO_3g0019-t26_1-p1 | -
ACOADAGAT1601819Z160: Acyl-CoA: diacylglycerol acyltransferase (16:0) | 1,2-Diacyl-sn-glycerol (1-hexadecanoyl,2-(9Z)-octadecenoyl, 16:0/18:1(9Z)) + Palmitoyl-CoA (n-C16:0CoA) => CoA + Triacylglycerol (16:0/18:1(9Z)/16:0) | cytosol | - | NBO_3g0019-t26_1-p1 | -
PAPA1801819Z: Phosphatidate phosphatase (18:0/18:1(9Z)) | H2O + 1-octadecanoyl,2-(9Z)-octadecenoyl-sn-glycerol 3-phosphate => 1,2-Diacyl-sn-glycerol (1-octadecanoyl,2-(9Z)-octadecenoyl, 18:0/18:1(9Z)) + Phosphate | cytosol | - | - | -
ACOADAGAT1801819Z1845Z9Z12Z15Z: Acyl-CoA: diacylglycerol acyltransferase (18:4(5Z,9Z,12Z,15Z)) | 1,2-Diacyl-sn-glycerol (1-octadecanoyl,2-(9Z)-octadecenoyl, 18:0/18:1(9Z)) + Coniferonyl-coa => CoA + Triacylglycerol (18:0/18:1(9Z)/18:4(5Z,9Z,12Z,15Z)) | cytosol | - | NBO_3g0019-t26_1-p1 | -
ACOADAGAT1801819Z160: Acyl-CoA: diacylglycerol acyltransferase (16:0) | 1,2-Diacyl-sn-glycerol (1-octadecanoyl,2-(9Z)-octadecenoyl, 18:0/18:1(9Z)) + Palmitoyl-CoA (n-C16:0CoA) => CoA + Triacylglycerol (18:0/18:1(9Z)/16:0) | cytosol | - | NBO_3g0019-t26_1-p1 | -
ACOADAGAT1801819Z1835Z9Z12Z: Acyl-CoA: diacylglycerol acyltransferase (18:3(5Z,9Z,12Z)) | 1,2-Diacyl-sn-glycerol (1-octadecanoyl,2-(9Z)-octadecenoyl, 18:0/18:1(9Z)) + Pinolenyl-coa => CoA + Triacylglycerol (18:0/18:1(9Z)/18:3(5Z,9Z,12Z)) | cytosol | - | NBO_3g0019-t26_1-p1 | -